One subsystem of PlantCoreMetabolism v2.0.0 (cropsinsilico/tissue-specific-FBA-models), a genome-scale metabolic model of an organism or community that the file does not name: 5 reactions.

reaction | equation | compartment | EC | gene rule | PMID
ORNITHINE-GLU-AMINOTRANSFERASE-RXN:Ornithine--oxo-acid aminotransferase | L-ORNITHINE + 2-KETOGLUTARATE ⇌ L-Glutamate + L GLUTAMATE GAMMA SEMIALDEHYDE | mitochondrion | 2.6.1.13 | - | -
SPONTPRO-RXN:NIL | L GLUTAMATE GAMMA SEMIALDEHYDE ⇌ H+ + H2O + L-DELTA-PYRROLINE_5-CARBOXYLATE | mitochondrion | - | - | -
SPONTPRO-RXN:NIL | L-GLUTAMATE-GAMMA-SEMIALDEHYDE_c ⇌ L-DELTA1-PYRROLINE-5-CARBOXYLATE_c + H2O | cytoplasm | - | - | -
PYRROLINECARBREDUCT-RXN:Pyrroline-5-carboxylate reductase | NADH + H+ + L-DELTA1-PYRROLINE-5-CARBOXYLATE_c → L-Proline + NAD | cytoplasm | 1.5.1.2 | - | -
PYRROLINECARBREDUCT-RXN:Pyrroline-5-carboxylate reductase | NADPH + H+ + L-DELTA1-PYRROLINE-5-CARBOXYLATE_c → L-Proline + NADP | cytoplasm | 1.5.1.2 | - | -

Subsystem: prolinebiosynthesisIII